Latilactobacillus_curvatus_ELA204100_testmultiplegenomes (TheMEMOLab/SalmonMicrobialGenomeAtlas_SMGA): Fructose and mannose metabolism
Organism: Latilactobacillus curvatus
4 reactions and 7 genes.
The model file names no subsystems; reactions are grouped by the subsystem or pathway that their identifiers have in BiGG, VMH, KEGG or MetaCyc, so a group may be only a fragment of its pathway.

- D-Mannose 6-phosphate <-> D-Mannose 1-phosphate in the cytosol. D mannose 6 phosphate 1 6 phosphomutase (EC 5.4.2.8), encoded by Latilactobacillus_curvatus_ELA204100__testmultiplegenomes.RAST.CDS.1011.
- ATP + D-Fructose 1-phosphate -> ADP + H+ + D-Fructose 1,6-bisphosphate in the cytosol. ATP D fructose 1 phosphate 6 phosphotransferase (EC 2.7.1.56), encoded by Latilactobacillus_curvatus_ELA204100__testmultiplegenomes.RAST.CDS.719 and Latilactobacillus_curvatus_ELA204100__testmultiplegenomes.RAST.CDS.1986.
- D-Fructose 1-phosphate <-> Dihydroxyacetone phosphate + D-Glyceraldehyde in the cytosol. D Fructose 1 phosphate D glyceraldehyde 3 phosphate lyase (EC 4.1.2.13), encoded by Latilactobacillus_curvatus_ELA204100__testmultiplegenomes.RAST.CDS.74.
- L Sorbose + nprsphis <-> srbL1p + phis in the cytosol. Protein Npai phosphohistidine sugar Npai phosphotransferase (EC 2.7.1.69), encoded by Latilactobacillus_curvatus_ELA204100__testmultiplegenomes.RAST.CDS.1340 or Latilactobacillus_curvatus_ELA204100__testmultiplegenomes.RAST.CDS.961 or Latilactobacillus_curvatus_ELA204100__testmultiplegenomes.RAST.CDS.1078.